SRR9206471.asm1 (Gibbons-Lab/2021_microbiome_course_data): Lipids
Organism: an organism or community that the file does not name
6 reactions and 7 genes.
The model file names no subsystems; reactions are grouped by the subsystem or pathway that their identifiers have in BiGG, VMH, KEGG or MetaCyc, so a group may be only a fragment of its pathway.

- Decanoyl CoA + NAD+ <=> Trans-Dec-2-enoyl-CoA + H+ + NADH in the cytosol. Acyl CoA dehydrogenase  decanoyl CoA (EC 1.3.99.3), encoded by k141_158_21.
- Dodecanoyl CoA n C120CoA + NAD+ <=> H+ + NADH + Trans Dodec 2 enoyl CoA in the cytosol. Acyl CoA dehydrogenase  dodecanoyl CoA, encoded by k141_158_21.
- (S)-3-Hydroxydodecanoyl-CoA <=> H2O + Trans Dodec 2 enoyl CoA in the cytosol. 3 hydroxyacyl CoA dehydratase  3 hydroxydodecanoyl CoA (EC 4.2.1.17, 4.2.1.74), encoded by k141_41_11.
- NAD+ + Palmitoyl-CoA (n-C16:0CoA) <=> H+ + Trans-Hexadec-2-enoyl-CoA + NADH in the cytosol. Acyl-CoA dehydrogenase (hexadecanoyl-CoA), encoded by k141_158_21.
- S 3 Hydroxybutyryl CoA <=> Crotonoyl-CoA + H2O in the cytosol. 3 hydroxyacyl CoA dehydratase  3 hydroxybutanoyl CoA (EC 4.2.1.150, 4.2.1.17, 4.2.1.55), encoded by k141_41_11.
- Acetyl-CoA + 17 H+ + 6 Malonyl CoA + 12 NADPH => 6 CO2 + 7 CoA + 5 H2O + 12 NADP+ + Tetradecanoate (n-C14:0) in the cytosol. B-ketoacyl synthetase (n-C14:0) (EC 2.3.1.41), encoded by (k141_121_27 and k141_37_87 and k141_52_1 and k141_56_3) or (k141_105_25 and k141_121_27 and k141_37_87 and k141_52_1 and k141_56_3).

Genes: k141_158_21, k141_41_11, k141_121_27, k141_37_87, k141_52_1, k141_56_3, k141_105_25